Path2Models BMID000000140441: Ubiquinone and other terpenoid-quinone biosynthesis
Organism: Chlamydophila caviae (strain GPIC)
9 reactions and 5 genes.
The model assigns no subsystems; reactions are grouped by the KEGG pathway of their KEGG reaction, so a group may be only a fragment of its pathway. Arrows are two-way because the pipeline did not curate directions.

reaction | equation | compartment | EC | gene rule | PMID
MNXR59754_i: 4-hydroxy-3-polyprenylbenzoate carboxy-lyase | H(+) + 4-Hydroxy-3-polyprenylbenzoate <=> CO(2) + 2-Polyprenylphenol | intracellular | 4.1.1.- | CCA00517 | -
MNXR3978_i: 3-octaprenyl-4-hydroxybenzoate carboxy-lyase | H(+) + 4-hydroxy-3-octaprenylbenzoate <=> CO(2) + 2-octaprenylphenol | intracellular | 4.1.1.- | CCA00517 | -
MNXR60302_i: R06859 | H(+) + Phylloquinone + S-adenosyl-L-homocysteine <=> S-adenosyl-L-methionine + demethylphylloquinone | intracellular | 2.1.1.163 | CCA00228 | -
MNXR59755_i: S-adenosyl-L-methione:demethylmenaquinone methyltransferase | H(+) + S-adenosyl-L-homocysteine + Menaquinone <=> S-adenosyl-L-methionine + 2-Demethylmenaquinone | intracellular | 2.1.1.163 | CCA00228 | -
MNXR60917_i: R08774 | S-adenosyl-L-homocysteine + 2-Polyprenyl-3-methyl-6-methoxy-1,4-benzoquinone <=> S-adenosyl-L-methionine + 2-Polyprenyl-6-methoxy-1,4-benzoquinone | intracellular | 2.1.1.201 | CCA00228 | -
MNXR56039_i: methyltransferase | H(+) + S-adenosyl-L-homocysteine + 2-Octaprenyl-3-methyl-6-methoxy-1,4-benzoquinone <=> S-adenosyl-L-methionine + 6-methoxy-2-octaprenyl-1,4-benzoquinone | intracellular | 2.1.1.163, 2.1.1.201 | CCA00228 | -
MNXR32524_i: L-tyrosine:2-oxoglutarate aminotransferase | 2-oxoglutarate + L-tyrosine zwitterion <=> 3-(4-hydroxyphenyl)pyruvate + L-glutamate | intracellular | 2.6.1.1, 2.6.1.5, 2.6.1.57, 2.6.1.9 | CCA00005 or MetaCyc_GH8L_6_MONOMER | -
MNXR59756_i: Polyisopentenylpyrolinate:4-hydroxybenzoate nonaprenyltransferase | H(+) + diphosphate(3-) + 4-Hydroxy-3-polyprenylbenzoate <=> 4-hydroxybenzoate + all-trans-Polyprenyl diphosphate | intracellular | 2.5.1.-, 2.5.1.39 | CCA00516 | -
MNXR55621_i: all-trans-octaprenyl-diphosphate:4-hydroxybenzoate 3-octaprenyltransferase | 4-hydroxybenzoate + all-trans-Octaprenyl diphosphate <=> diphosphate(3-) + 4-hydroxy-3-octaprenylbenzoate | intracellular | 2.5.1.-, 2.5.1.39 | CCA00516 | -

Genes: CCA00517, CCA00516, CCA00228, CCA00005, MetaCyc_GH8L_6_MONOMER